Peptidoglycan biosynthesis in Listeria monocytogenes serotype 4b str. 02-6679
Subsystem of 1196174.3 (emmamglass/PATHGENN), a genome-scale metabolic model of Listeria monocytogenes serotype 4b str. 02-6679. It holds 8 reactions and 10 genes.
The model file names no subsystems; reactions are grouped by the subsystem or pathway that their identifiers have in BiGG, VMH, KEGG or MetaCyc, so a group may be only a fragment of its pathway.
Gene identifiers with a prefix, such as lmoa:LMOATCC19117_0874, appear to be sequence matches in KEGG and can belong to other species.

- UDP-N-acetylmuramoyl-L-alanyl-D-glutamyl-L-lysine + ATP + Ala-Ala ⇌ UDP-N-acetylmuramoyl-L-alanyl-D-glutamyl-L-lysyl-D-alanyl-D-alanine + ADP + Phosphate + H+ in the cytosol. Udp-N-Acetylmuramoyl-L-Alanyl-D-Glutamyl-L-Lysine:Alanyl-D-Alanine Ligase (Adp-Forming) (EC 6.3.2.10), encoded by lmoa:LMOATCC19117_0874 or halk:CUU95_12670 or kim:G3T16_04170 or dsf:UWK_01734 or hmo:HM1_1592.
- Bactoprenyl diphosphate + H2O → Phosphate + 2 H+ + Undecaprenylphosphate in the cytosol. Undecaprenyl-diphosphate phosphohydrolase (EC 3.6.1.27), encoded by lmf:LMOf2365_1645 or lmf:LMOf2365_2042.
- UDPMurAc(oyl-L-Ala-D-gamma-Glu-L-Lys-D-Ala-D-Ala) + Undecaprenylphosphate ⇌ MurAc(oyl-L-Ala-D-gamma-Glu-L-Lys-D-Ala-D-Ala)-diphospho- undecaprenol + UMP in the cytosol. Udpmurac(Oyl-L-Ala-D-Gamma-Glu-L-Lys-D-Ala-D-Ala):Undecaprenyl-Phosphate Phospho-N-Acetylmuramoyl-Pentapeptide-Transferase (EC 2.7.8.13), encoded by lmc:Lm4b_02058.
- Undecaprenylphosphate + UDP-N-acetylmuramoyl-L-alanyl-D-glutamyl-6-carboxy-L-lysyl-D-alanyl- D-alanine ⇌ UMP + Undecaprenyl-diphospho-N-acetylmuramoyl-L-alanyl-D-glutamyl-meso-2-6-diaminopimeloyl-D-alanyl-D-alanine in the cytosol. Udp-N-Acetylmuramoyl-L-Alanyl-Gamma-D-Glutamyl-Meso-2,6-Diaminopimeloyl-D-Alanyl-D-Alanine:Undecaprenyl-Phosphate Phospho-N-Acetylmuramoyl-Pentapeptide-Transferase (EC 2.7.8.13), encoded by lmc:Lm4b_02058.
- Undecaprenyl-diphospho-N-acetylmuramoyl-L-alanyl-D-glutamyl-meso-2-6-diaminopimeloyl-D-alanyl-D-alanine + UDP-N-acetylglucosamine ⇌ Undecaprenyl-diphospho-N-acetylmuramoyl--N-acetylglucosamine-L-ala-D-glu-meso-2-6-diaminopimeloyl-D-ala-D-ala + UDP in the cytosol. Udp-N-Acetyl-D-Glucosamine:Undecaprenyl-Diphospho-N-Acetylmuramoyl-L-Alanyl-Gamma-D-Glutamyl-Meso-2,6-Diaminopimeloyl-D-Alanyl-D-Alanine 4-Beta-N-Acetylglucosaminlytransferase (EC 2.4.1.227), encoded by lxy:O159_16300 or lmf:LMOf2365_2067.
- MurAc(oyl-L-Ala-D-gamma-Glu-L-Lys-D-Ala-D-Ala)-diphospho- undecaprenol + UDP-N-acetylglucosamine ⇌ Undecaprenyl-diphospho-N-acetylmuramoyl-(N-acetylglucosamine)-L-alanyl-gamma-D-glutamyl-L-lysyl-D-alanyl-D-alanine + UDP in the cytosol. Udp-N-Acetyl-D-Glucosamine:N-Acetyl-Alpha-D-Muramyl(Oyl-L-Ala-Gamma-D-Glu-L-Lys-D-Ala-D-Ala)-Diphosphoundecaprenol 4-Beta-N-Acetylglucosaminlytransferase (EC 2.4.1.227), encoded by lxy:O159_16300 or lmf:LMOf2365_2067.
- ATP + L-Lysine + UDP-N-acetylmuramoyl-L-alanyl-D-glutamate → UDP-N-acetylmuramoyl-L-alanyl-gamma-D-glutamyl-L-lysine + ADP + Phosphate + H+ in the cytosol. UDP-N-acetylmuramoyl-L-alanyl-D-glutamate:L-lysine ligase (EC 6.3.2.7), no gene assigned.
- ATP + Ala-Ala + UDP-N-acetylmuramoyl-L-alanyl-gamma-D-glutamyl-L-lysine → UDPMurAc(oyl-L-Ala-D-gamma-Glu-L-Lys-D-Ala-D-Ala) + ADP + Phosphate + H+ in the cytosol. UDP-N-acetylmuramoyl-L-alanyl-D-glutamyl-L-lysine:alanyl-D-alanine (EC 6.3.2.10), no gene assigned.

Genes: lxy:O159_16300, lmf:LMOf2365_2067, lmoa:LMOATCC19117_0874, halk:CUU95_12670, kim:G3T16_04170, dsf:UWK_01734, hmo:HM1_1592, lmc:Lm4b_02058, lmf:LMOf2365_1645, lmf:LMOf2365_2042